Tyrosine, Tryptophan, and Phenylalanine Metabolism in an organism or community that the file does not name
Subsystem of E. coli iJR904 (bioasp/meneco-pp), a genome-scale metabolic model of an organism or community that the file does not name. It holds 11 reactions.
The model file names no subsystems; reactions are grouped by the subsystem or pathway that their identifiers have in BiGG, VMH, KEGG or MetaCyc, so a group may be only a fragment of its pathway.

1. Anthranilate synthase (ANS), EC 4.1.3.27
   Chorismate + gln-L => Pyruvate + H+ + glu-L + Anthranilate  (cytosol)

2. Tyrosine transaminase (TYRTA), EC 2.6.1.1, 2.6.1.5, 2.6.1.57
   2-Oxoglutarate + tyr-L <=> glu-L + 3-(4-Hydroxyphenyl)pyruvate  (cytosol)

3. Tryptophanase (L-tryptophan) (TRPAS2), EC 4.1.99.1
   H2O + trp-L <=> Pyruvate + Indole + Ammonium  (cytosol)

4. Tryptophan synthase (indole) (TRPS2), EC 4.2.1.122, 4.2.1.20
   Indole + ser-L => trp-L + H2O  (cytosol)

5. 3-deoxy-D-arabino-heptulosonate 7-phosphate synthetase (DDPA), EC 2.5.1.54
   D-Erythrose 4-phosphate + H2O + Phosphoenolpyruvate => Phosphate + 2-Dehydro-3-deoxy-D-arabino-heptonate 7-phosphate  (cytosol)

6. Phosphoribosylanthranilate isomerase (irreversible) (PRAIi), EC 5.3.1.24
   N-(5-Phospho-D-ribosyl)anthranilate => 1-(2-Carboxyphenylamino)-1-deoxy-D-ribulose 5-phosphate  (cytosol)

7. Indole-3-glycerol-phosphate synthase (IGPS), EC 4.1.1.48
   1-(2-Carboxyphenylamino)-1-deoxy-D-ribulose 5-phosphate + H+ => CO2 + C'-(3-Indolyl)-glycerol 3-phosphate + H2O  (cytosol)

8. Tryptophan synthase (indoleglycerol phosphate) (TRPS1), EC 4.2.1.20
   C'-(3-Indolyl)-glycerol 3-phosphate + ser-L => trp-L + H2O + Glyceraldehyde 3-phosphate  (cytosol)

9. Tryptophan synthase (indoleglycerol phosphate) (TRPS3), EC 4.1.2.8, 4.2.1.20
   C'-(3-Indolyl)-glycerol 3-phosphate => Indole + Glyceraldehyde 3-phosphate  (cytosol)

10. 3-phosphoshikimate 1-carboxyvinyltransferase (PSCVT), EC 2.5.1.19
   Phosphoenolpyruvate + Shikimate 5-phosphate <=> Phosphate + 5-O-(1-Carboxyvinyl)-3-phosphoshikimate  (cytosol)

11. Shikimate dehydrogenase (SHK3Dr), EC 1.1.1.25, 1.1.1.282
   3-Dehydroshikimate + H+ + Nicotinamide adenine dinucleotide phosphate - reduced <=> Shikimate + Nicotinamide adenine dinucleotide phosphate  (cytosol)